1629719.0 (lanl/friendlyNets), a genome-scale metabolic model of Clostridiaceae bacterium BRH_c20a: subsystems with one or two reactions
The model file names no subsystems; reactions are grouped by the subsystem or pathway that their identifiers have in BiGG, VMH, KEGG or MetaCyc, so a group may be only a fragment of its pathway.

Benzoate degradation
- NADP + (S)-3-Hydroxybutyryl-CoA ⇌ NADPH + Acetoacetyl-CoA + H+ in the cytosol. (S)-3-Hydroxybutanoyl-CoA:NADP+ oxidoreductase (EC 1.1.1.157), encoded by KJS19562.1 or KJS22912.1.

glycerol-3-phosphate to cytochrome bo oxidase electron transfer
- Glycerol-3-phosphate + Ubiquinone-8 → Glycerone-phosphate + Ubiquinol-8 in the cytosol. sn-glycerol 3-phosphate:ubiquinone-8 oxidoreductase (EC 1.1.5.3, 1.1.99.5), encoded by KJS19438.1 or (KJS19436.1 and KJS19437.1).
- Glycerol-3-phosphate + 2-Demethylmenaquinone 8 → Glycerone-phosphate + 2-Demethylmenaquinol 8 in the cytosol. anaerobic glycerol-3-phosphate dehydrogenase (EC 1.1.5.3, 1.1.99.5), encoded by KJS19436.1 and KJS19437.1.

Taurine and hypotaurine metabolism
- ATP + Acetate ⇌ Acetylphosphate + ADP in the cytosol. ATP:acetate phosphotransferase (EC 2.7.2.1, 2.7.2.15), encoded by KJS20007.1 or KJS18986.1.
- Phosphate + Acetyl-CoA ⇌ CoA + Acetylphosphate in the cytosol. acetyl-CoA:phosphate acetyltransferase (EC 2.3.1.8), encoded by KJS18950.1.

poly(ribitol phosphate) wall teichoic acid biosynthesis I (B. subtilis)
- UDP-N-acetyl-D-mannosamine + Undecaprenyl diphospho N-acetyl-glucosamine ⇌ N-Acetyl-beta-D-mannosaminyl-1,4-N-acetyl-D- glucosaminyldiphosphoundecaprenol + UDP in the cytosol. UDP-N-acetyl-D-mannosamine:N-acetyl-beta-D-glucosaminyldiphosphoundecaprenol beta-1,4-N-acetylmannosaminyltransferase (EC 2.4.1.187), encoded by KJS19418.1.

Cyanoamino acid metabolism
- L-3-Cyanoalanine + L-Glutamate ⇌ gamma-Glutamyl-beta-cyanoalanine + H2O in the cytosol. (5-Glutamyl)-peptide:amino-acid 5-glutamyltransferase (EC 2.3.2.2), encoded by KJS19520.1.

L-lysine biosynthesis I
- L-Aspartate4-semialdehyde + Pyruvate → Dihydrodipicolinate + 2 H2O + H+ in the cytosol. L-Aspartate-4-semialdehyde hydro-lyase (adding pyruvate and cyclizing) (EC 4.2.1.52), encoded by KJS20151.1 or KJS21027.1 or KJS23652.1 or KJS23525.1 or KJS21542.1.

catechol degradation to beta-ketoadipate
- Muconolactone ⇌ cis,cis-Muconate + H+ in the cytosol. 2,5-Dihydro-5-oxofuran-2-acetate lyase (decyclizing) (EC 5.5.1.1), encoded by KJS23530.1.

Aminobenzoate degradation
- Benzamide + H2O → Benzoate + NH3 in the cytosol. Acylamide aminohydrolase (EC 3.5.1.4), encoded by KJS22114.1.
- 4-Nitrophenyl phosphate + H2O → PNP + Phosphate in the cytosol. 4-Nitrophenyl phosphate phosphohydrolase (EC 3.1.3.1, 3.1.3.2, 3.1.3.41), encoded by KJS20586.1.

TCA cycle VII (acetate-producers)
- L-Malate + Ubiquinone-8 → Oxaloacetate + Ubiquinol-8 in the cytosol. FAD-dependent malate dehydrogenase (EC 1.1.5.4, 1.1.99.16), encoded by KJS19217.1.

Aminoacyl-tRNA biosynthesis
- tRNA(Pro) + ATP + L-Proline → L-Prolyl-tRNA(Pro) + PPi + AMP + 2 H+ in the cytosol. L-Proline:tRNA(Pro) ligase (AMP-forming) (EC 6.1.1.15), encoded by KJS23455.1.

rubber biosynthesis
- Farnesyldiphosphate + Isopentenyldiphosphate → trans,trans,cis-Geranylgeranyl diphosphate + PPi + H+ in the cytosol. Farnesyl diphosphate:Isopentenyl diphosphate farnesyl cistransferase (EC 2.5.1.-), encoded by KJS20762.1 or KJS23460.1.

Glutathione metabolism
- GSH + H2O ⇌ L-Glutamate + Cys-Gly in the cytosol. glutathione gamma-glutamylaminopeptidase (EC 2.3.2.2, 3.4.19.13), encoded by KJS19520.1.
- H2O + Cys-Gly ⇌ Glycine + L-Cysteine in the cytosol. L-cysteinylglycine dipeptidase (EC 3.4.11.1, 3.4.11.2, 3.4.11.23), encoded by KJS22761.1 or KJS22443.1.

ATP biosynthesis
- ADP [cytosol] + Phosphate [cytosol] + 4 H+ [extracellular space] ⇌ H2O [cytosol] + ATP [cytosol] + 3 H+ [cytosol]. F(1)-ATPase (EC 3.6.3.14, 7.1.2.2), encoded by KJS20238.1 or KJS20239.1 or (KJS20254.1 and KJS20242.1 and KJS20243.1 and KJS20241.1).

Tyrosine metabolism
- H+ + Fumarate + Acetoacetate ⇌ Fumarylacetoacetate + H2O in the cytosol. 4-fumarylacetoacetate fumarylhydrolase (EC 3.7.1.2), encoded by KJS23565.1 or KJS20726.1.

adenosylcobalamin biosynthesis II (aerobic)
- S-Adenosyl-L-methionine + UroporphyrinogenIII ⇌ Precorrin 1 + S-Adenosyl-homocysteine + H+ in the cytosol. S-adenosyl-L-methionine:uroporphyrinogen-III C-methyltransferase (EC 2.1.1.107), encoded by KJS22541.1.
- S-Adenosyl-L-methionine + Precorrin 1 ⇌ S-Adenosyl-homocysteine + Precorrin 2 in the cytosol. S-adenosyl-L-methionine:precorrin-1 C-methyltransferase (EC 2.1.1.107), encoded by KJS22541.1.

aerobic respiration I (cytochrome c)
- NADH + H+ + Ubiquinone-8 → NAD + Ubiquinol-8 in the cytosol. dihydronicotinamide adenine dinucleotide-coenzyme Q reductase (EC 1.6.5.2, 1.6.5.3, 1.6.5.9), encoded by KJS19718.1 or KJS18656.1 or KJS22098.1.
- Succinate + Ubiquinone-8 ⇌ Fumarate + Ubiquinol-8 in the cytosol. fumarate reductase complex (i.e. FRD, involved in anaerobic respiration, repressed in aerobic respiration) (EC 1.3.5.1, 1.3.99.1), encoded by KJS20162.1 or KJS20222.1 or KJS20221.1 or KJS21661.1 or (KJS21433.1 and KJS20220.1) or KJS20162.1.

acetoin degradation
- ACTN + NAD + CoA ⇌ NADH + Acetyl-CoA + H+ + Acetaldehyde in the cytosol. acetyl-CoA:acetoin O-acetyltransferase (EC 2.3.1.190), encoded by KJS20876.1 or KJS19704.1 or KJS20785.1 or KJS19695.1.

ophiobolin F biosynthesis
- Geranylgeranyl diphosphate + Isopentenyldiphosphate → pendp + PPi + H+ in the cytosol. geranylgeranyl-diphosphate:isopentenyl-diphosphate transtransferase (EC 2.5.1.81), encoded by KJS22537.1 or KJS19878.1.

enterobacterial common antigen biosynthesis
- Undecaprenylphosphate + UDP-N-acetylglucosamine ⇌ UMP + Undecaprenyl diphospho N-acetyl-glucosamine in the cytosol. UDP-N-acetyl-D-glucosamine:undecaprenyl-phosphate N-acetyl-D-glucosamine phosphotransferase (EC 2.7.8.33), encoded by KJS21196.1.

Selenocompound metabolism
- Selenide + H2O + ATP → Selenophosphate + Phosphate + AMP + 2 H+ in the cytosol. ATP:selenide, water phosphotransferase (EC 2.7.9.3), encoded by KJS23586.1.

beta-Alanine metabolism
- L-Aspartate + H+ → beta-Alanine + CO2 in the cytosol. L-aspartate 1-carboxy-lyase (beta-alanine-forming) (EC 4.1.1.11, 4.1.1.15), encoded by KJS23663.1.
- Pantoate + ATP + beta-Alanine → PPi + AMP + 2 H+ + PAN in the cytosol. (R)-Pantoate:beta-alanine ligase (AMP-forming) (EC 6.3.2.1), encoded by KJS23563.1.

pyruvate to cytochrome bo oxidase electron transfer
- H2O + Pyruvate + Ubiquinone-8 → CO2 + Acetate + Ubiquinol-8 in the cytosol. pyruvic (cytochrome b1) dehydrogenase (EC 1.2.2.2, 1.2.5.1), encoded by KJS21340.1.

Carbon fixation pathways in prokaryotes
- Fumarate + FADH2 → FAD + Succinate + H+ in the cytosol. Succinate:(acceptor) oxidoreductase (EC 1.3.99.1), encoded by (KJS20162.1 and KJS20220.1) or KJS21433.1.

Styrene degradation
- Acrylamide + H2O → Acrylate + NH3 in the cytosol. AMID5 (EC 3.5.1.4), encoded by KJS22114.1.

Lipopolysaccharide biosynthesis
- UDP-N-acetylglucosamine + H+ + HMA → UDP-3-O-(beta-hydroxymyristoyl)-N-acetylglucosamine + ACP in the cytosol. (R)-3-Hydroxytetradecanoly-[acyl-carrier-protein]:UDP-N-acetyl-glucosamine 3-O-(3-hydroxytetradecanoyl)transferase (EC 2.3.1.129), encoded by KJS18942.1 or KJS23104.1.
- UDP-2,3-bis(3-hydroxytetradecanoyl)glucosamine + H2O → Lipid X + 2 H+ + UMP in the cytosol. UDP-2,3-bis[(3R)-3-hydroxymyristoyl]-alpha-D-glucosamine 2,3-bis[(3R)-3-hydroxymyristoyl]-beta-D-glucosaminyl 1-phosphate phosphohydrolase (EC 3.6.1.54), encoded by KJS21844.1.

9-decynoate biosynthesis
- Decanoate + ATP + ACP → PPi + AMP + H+ + Decanoyl-ACP in the cytosol. acyl-[acyl-carrier-protein] synthetase  (n-C10:0) (EC 6.2.1.20), encoded by KJS18942.1 or KJS23104.1.

Tryptophan metabolism
- Indole-3-acetamide + H2O → Indoleacetate + NH3 in the cytosol. Indole-3-acetamide amidohydrolase (EC 3.5.1.4), encoded by KJS22114.1.
- 2-Amino-3-carboxymuconate semialdehyde → Quinolinate + H2O in the cytosol. rxn02989, no gene assigned.

sedoheptulose bisphosphate bypass
- ATP + Sedoheptulose7-phosphate → ADP + H+ + Sedoheptulose 1,7-bisphosphate in the cytosol. ATP:Sedoheptulose 7-phosphate 1-phosphotransferase (EC 2.7.1.11), encoded by KJS23612.1 or KJS21066.1.

Xylene degradation
- NAD + CoA + Propanal ⇌ NADH + H+ + Propionyl-CoA in the cytosol. propanal:NAD+ oxidoreductase (CoA-acylating) (EC 1.2.1.-, 1.2.1.87), encoded by KJS20094.1.

methanogenesis from trimethylamine
- MttC-Proteins + H+ + (CH3)3N ⇌ (CH3)2NH + Methylated-MttC-Proteins in the cytosol. trimethylamine-corrinoid protein Co-methyltransferase (EC 2.1.1.250), encoded by KJS23576.1.

thiamine diphosphate biosynthesis I (E. coli)
- (2R,5Z)-4-methyl-5-[2-(phosphonatooxy)ethylidene]-2,5-dihydro-1,3-thiazole-2-carboxylate + 2 H+ + 4-Amino-2-methyl-5-diphosphomethylpyrimidine → CO2 + PPi + Thiamine phosphate in the cytosol. thiamin phosphate synthase (EC 2.5.1.3), encoded by KJS23359.1.

thiazole biosynthesis II (aerobic bacteria)
- Adenylated-ThiS-Proteins + PPi → ATP + C-terminal Gly-Gly residue in the cytosol. ATP:[ThiS] adenylyltransferase (EC 2.7.7.73, 2.7.7.M15), encoded by KJS23004.1 or KJS21454.1.
- C-terminal Gly-Gly residue + 2 H2O + H+ + (2R,5Z)-4-methyl-5-[2-(phosphonatooxy)ethylidene]-2,5-dihydro-1,3-thiazole-2-carboxylate → Iminoglycine + C-terminal Gly-NH-CH(2)-C(O)SH residue + 1-deoxy-D-xylulose5-phosphate in the cytosol. thiazole synthase (EC 2.8.1.10), encoded by KJS23007.1.

bis(guanylyl molybdenum cofactor) biosynthesis
- Molybdopterin + H+ + Mo-molybdopterin ⇌ H2O + bis(molybdenum cofactor) in the cytosol. rxn41683_c0, encoded by KJS21445.1.
- bis(molybdenum cofactor) + 2 GTP ⇌ bis(guanylyl molybdopterin) cofactor + 2 PPi in the cytosol. rxn44539_c0 (EC 2.7.7.77), encoded by KJS21445.1.

prenylated FMNH2 biosynthesis
- FMNH2 + DMAP ⇌ 3,3,4,5-tetramethyl-7-[(2S,3S,4R)-2,3,4-trihydroxy-5-(phosphonatooxy)pentyl]-2,3-dihydro-1H,7H-naphtho[1,8-fg]pteridine-9,11(8H,10H)-dione + Phosphate in the cytosol. rxn46694_c0 (EC 2.5.1.129), encoded by KJS20885.1.

thiazole biosynthesis I (facultative anaerobic bacteria)
- NADPH + S-Adenosyl-L-methionine + L-Tyrosine ⇌ p-Cresol + NADP + L-Methionine + 5'-Deoxyadenosine + Iminoglycine in the cytosol. rxn42709_c0 (EC 4.1.99.19), encoded by KJS23006.1.

guanylyl molybdenum cofactor biosynthesis
- GTP + Mo-molybdopterin ⇌ MGD + PPi in the cytosol. MobA (EC 2.7.7.77), encoded by KJS21445.1.

L-lysine degradation V
- D-Lysine + H2O + O2 ⇌ 2-Oxo-6-aminocaproate + NH3 + H2O2 in the cytosol. rxn42530_c0, encoded by KJS19964.1.

reductive acetyl coenzyme A pathway I (homoacetogenic bacteria)
- Corrinoid-Fe-S-proteins + Acetyl-CoA ⇌ CH3-Co(III)FeSP + CoA + CO in the cytosol. acetyl-CoA:corrinoid protein O-acetyltransferase (EC 2.3.1.169), encoded by KJS18909.1.
- 2 Oxidized-ferredoxins + H2O + CO ⇌ 2 Reduced-ferredoxins + CO2 + 3 H+ in the cytosol. rxn40505_c0 (EC 1.2.7.4), encoded by KJS18892.1 or KJS23076.1 or KJS18910.1.

pyruvate fermentation to acetate and lactate I
- NAD + CoA + Pyruvate → NADH + CO2 + Acetyl-CoA in the cytosol. pyruvate:NAD+ 2-oxidoreductase (CoA-acetylating) (EC 1.2.1.-, 1.2.1.M10, 1.2.4.1), encoded by KJS19263.1.

S-methyl-5'-thioadenosine degradation III
- H2O + H+ + 5-Methylthioadenosine → 5'-Deoxy-5'-methylthioinosine + NH3 in the cytosol. S-methyl-5'-thioadenosine amidohydrolase (EC 3.5.4.31), encoded by KJS18929.1 or KJS21293.1 or KJS18929.1 or KJS21319.1.

bis(tungstenpterin) cofactor biosynthesis
- tungstate [extracellular space] + H2O [cytosol] + ATP [cytosol] → tungstate [cytosol] + ADP [cytosol] + Phosphate [cytosol] + H+ [cytosol]. tungstate transport via ABC system (periplasm) (EC 7.3.2.g), encoded by KJS18772.1 or KJS18770.1.

methylerythritol phosphate pathway I
- 1-Hydroxy-2-methyl-2-butenyl 4-diphosphate + Oxidized-flavodoxins + H2O ⇌ Reduced-flavodoxins + 2 H+ + 2-C-methyl-D-erythritol2-4-cyclodiphosphate in the cytosol. rxn43581_c0 (EC 1.17.7.3), encoded by KJS23456.1.

Phosphonate and phosphinate metabolism
- (methyl)phosphonate + ATP → RPnTP + Adenine in the cytosol. ATP:methylphosphonate 5-triphosphoribosyltransferase (EC 2.7.8.37), encoded by KJS21996.1 or KJS22001.1.
- H2O + RPnTP → 1-O-(methylphosphinato)-5-O-phosphonato-alpha-D-ribofuranose + PPi + 2 H+ in the cytosol. RXN0-6733 (EC 3.6.1.63), encoded by KJS21999.1.

lipoate biosynthesis and incorporation III (Bacillus)
- Gcv-H + Octanoyl-ACP ⇌ N(6)-octanoyl-L-lysine residue + H+ + ACP in the cytosol. octanoyl:GcvH transferase (EC 2.3.1.181), encoded by KJS21365.1.

glycogen degradation I
- Phosphate + Maltotetraose → Glucose-1-phosphate + Amylotriose in the cytosol. maltodextrin phosphorylase (EC 2.4.1.1), encoded by KJS22072.1.

L-lysine degradation VII
- H2O2 + 2-Oxo-6-aminocaproate → 5-Aminopentanoate + H2O + CO2 in the cytosol. RXN-8243, no gene assigned.

pyridoxal 5'-phosphate biosynthesis II
- L-Glutamine + ribose-5-phosphate + Glyceraldehyde3-phosphate → 3 H2O + Phosphate + Pyridoxal phosphate + L-Glutamate + H+ in the cytosol. pyridoxal 5'-phosphate synthase (glutamine hydrolyzing) (EC 4.3.3.6), no gene assigned.

dissimilatory sulfate reduction II (to thiosulfate)
- 3 H2O + H2S2O3 + 2 an oxidized electron carrier → 3 H+ + 2 Sulfite + 2 A(H2) in the cytosol. rxn46249_c0, no gene assigned.
- Sulfite + Trithionate + A(H2) → H2S2O3 + an oxidized electron carrier in the cytosol. R186-RXN, no gene assigned.

L-methionine biosynthesis I
- Dehydroalanine → 2-iminiopropanoate in the cytosol. rxn41492_c0, no gene assigned.
- H2O + 2-iminiopropanoate → NH3 + Pyruvate in the cytosol. rxn44493_c0, no gene assigned.

L-cysteine degradation II
- L-Cysteine → H+ + H2S + Dehydroalanine in the cytosol. rxn47875_c0, no gene assigned.